Redox Metabolism in an organism or community that the file does not name
Subsystem of SRR9222136.asm1 (Gibbons-Lab/2021_microbiome_course_data), a genome-scale metabolic model of an organism or community that the file does not name. It holds 6 reactions and 6 genes.
The model file names no subsystems; reactions are grouped by the subsystem or pathway that their identifiers have in BiGG, VMH, KEGG or MetaCyc, so a group may be only a fragment of its pathway.

- Formaldehyde + H2O + NAD+ => Formate + 2 H+ + NADH in the cytosol. Aldehyde dehydrogenase  formaldehyde  NAD (EC 1.2.1.46), encoded by k141_77_231. Rhea 16425, 16426; KEGG R00604; MetaNetX MNXR95732.
- 2 H+ [cytosol] + Menaquinol 8 [cytosol] + 0.5 O2 [cytosol] => H2O [cytosol] + 2 H+ [extracellular space] + Menaquinone 8 [cytosol]. CYTBD2, encoded by k141_34_16 and k141_34_17. MetaNetX MNXR97032.
- Ethanolamine + Reduced FMN + O2 => Acetaldehyde + FMN C17H19N4O9P + Nitrite + 6 H+ in the cytosol. Nitronate Monooxygenase, encoded by k141_29_13 or k141_47_5.
- 6 Reduced ferredoxin + 8 H+ + Sulfite => 6 Oxidized ferredoxin + 3 H2O + Hydrogen sulfide in the cytosol. MNXR84814, no gene assigned.
- Carboxymycobactin T (R=8 carbon, final carbon is carboxyl group) [cytosol] + Iron (Fe3+) [extracellular space] => Iron(III) chelated carboxymycobactin T (R=8 carbon, final carbon is carboxyl group) [cytosol]. CMCBTFL, encoded by k141_77_17. MetaNetX MNXR96798.
- Iron(III) chelated carboxymycobactin T (R=8 carbon, final carbon is carboxyl group) => Carboxymycobactin T (R=8 carbon, final carbon is carboxyl group) + Iron (Fe3+) + H+ in the cytosol. CMCBTFU, encoded by k141_77_17. MetaNetX MNXR96799.